cyanophycin metabolism in an organism or community that the file does not name
Subsystem of bin55.mdl (vicru93/Community-scale-metabolic-modelling-in-AD), a genome-scale metabolic model of an organism or community that the file does not name. It holds 3 reactions and 1 gene.
The model file names no subsystems; reactions are grouped by the subsystem or pathway that their identifiers have in BiGG, VMH, KEGG or MetaCyc, so a group may be only a fragment of its pathway.

1. [c0], EC 6.3.2.29
   ATP + L-Aspartate + [L-4-(L-arginin-2-N-yl)aspartate]3 => ADP + Phosphate + H+ + cyanophycin primer-L-aspartate  (cytosol)
   Genes: bin55.fa_assembly.RAST.CDS.1830

2. [c0], EC 6.3.2.30
   ATP + L-Arginine + cyanophycin primer-L-aspartate <=> ADP + Phosphate + [L-4-(L-arginin-2-N-yl)aspartic acid]n  (cytosol)
   Genes: bin55.fa_assembly.RAST.CDS.1830

3. CphA (ambiguous), EC 6.3.2.29
   ATP + L-Aspartate + [L-4-(L-arginin-2-N-yl)aspartic acid]n <=> ADP + Phosphate + Cyanophycin-aspartate  (cytosol)
   Genes: bin55.fa_assembly.RAST.CDS.1830